TBepimetabat4163Balanced (celawson87/reverseEcology): Isoleucine degradation|Acetyl-CoA fermentation to Butyrate|Valine degradation|n-Phenylalkanoic acid degradation|Polyhydroxybutyrate metabolism
Organism: an organism or community that the file does not name
10 reactions and 1 gene.

1. (2S,3S)-3-hydroxy-2-methylbutanoyl-CoA:NAD+ oxidoreductase, EC 1.1.1.35, 1.1.1.178
   NAD + 2-methyl-3-hydroxy-butyryl-CoA <=> H+ + NADH + 2-Methylacetoacetyl-CoA  (cytoplasm)
   Genes: unknown gene and kb|g.236066.CDS.485

2. (S)-3-hydroxyacyl-CoA:NAD+ oxidoreductase, EC 1.1.1.35
   NAD + (3S)-3-Hydroxyadipyl-CoA <=> H+ + NADH + 3-Oxoadipyl-CoA  (cytoplasm)
   Genes: unknown gene and kb|g.236066.CDS.485

3. (S)-Hydroxydecanoyl-CoA:NAD+ oxidoreductase, EC 1.1.1.35, 1.1.1.211
   NAD + (S)-Hydroxydecanoyl-CoA <=> H+ + NADH + 3-Oxodecanoyl-CoA  (cytoplasm)
   Genes: unknown gene and kb|g.236066.CDS.485

4. (S)-3-Hydroxybutanoyl-CoA:NAD+ oxidoreductase, EC 1.1.1.35, 1.1.1.211
   NAD + (S)-3-Hydroxybutyryl-CoA <=> H+ + NADH + Acetoacetyl-CoA  (cytoplasm)
   Genes: unknown gene and kb|g.236066.CDS.485

5. (S)-3-Hydroxyhexadecanoyl-CoA:NAD+ oxidoreductase, EC 1.1.1.35, 1.1.1.211
   NAD + (S)-3-Hydroxyhexadecanoyl-CoA <=> H+ + NADH + 3-Oxopalmitoyl-CoA  (cytoplasm)
   Genes: unknown gene and kb|g.236066.CDS.485

6. (S)-Hydroxyoctanoyl-CoA:NAD+ oxidoreductase, EC 1.1.1.35, 1.1.1.211
   NAD + (S)-Hydroxyoctanoyl-CoA <=> H+ + NADH + 3-Oxooctanoyl-CoA  (cytoplasm)
   Genes: unknown gene and kb|g.236066.CDS.485

7. (S)-3-Hydroxydodecanoyl-CoA:NAD+ oxidoreductase, EC 1.1.1.35, 1.1.1.211
   NAD + (S)-3-Hydroxydodecanoyl-CoA <=> H+ + NADH + 3-Oxododecanoyl-CoA  (cytoplasm)
   Genes: unknown gene and kb|g.236066.CDS.485

8. 3-Hydroxy-2-methylpropanoate:NAD+ oxidoreductase, EC 1.1.1.31, 1.1.1.35
   NAD + 3-Hydroxyisobutyrate <=> H+ + NADH + 3-Oxo-2-methylpropanoate  (cytoplasm)
   Genes: kb|g.236066.CDS.485

9. (S)-Hydroxyhexanoyl-CoA:NAD+ oxidoreductase, EC 1.1.1.35, 1.1.1.211
   NAD + (S)-Hydroxyhexanoyl-CoA <=> H+ + NADH + 3-Oxohexanoyl-CoA  (cytoplasm)
   Genes: unknown gene and kb|g.236066.CDS.485

10. (S)-3-Hydroxytetradecanoyl-CoA:NAD+ oxidoreductase, EC 1.1.1.35, 1.1.1.211
   NAD + (S)-3-Hydroxytetradecanoyl-CoA <=> H+ + NADH + 3-Oxotetradecanoyl-CoA  (cytoplasm)
   Genes: unknown gene and kb|g.236066.CDS.485